Glutathione metabolism in Spirosoma linguale DSM 74
Subsystem of AGORA 1.03 Spirosoma linguale DSM 74, a genome-scale metabolic model of Spirosoma linguale DSM 74. It holds 5 reactions and 10 genes.

- L-3-Cyanoalanine + L-glutamate(1-) + H+ <=> gamma-Glutamyl-beta-cyanoalanine + H2O in the cytosol. (5-Glutamyl)-peptide:amino-acid 5-glutamyltransferase, encoded by g.1845.peg.2937 or g.1845.peg.1271 or g.1845.peg.4714.
- L-3-Cyanoalanine + L-glutamate(1-) + 2 H+ => gamma-Glutamyl-3-aminopropiononitrile + CO2 + H2O in the cytosol. (5-Glutamyl)-peptide:amino-acid 5-glutamyltransferase, encoded by g.1845.peg.2937 or g.1845.peg.4714 or g.1845.peg.1271.
- L-cysteinylglycine + H2O => L-cysteine + Glycine in the cytosol. Alanyl Aminopeptidase (Cys-Gly) (EC 3.4.11.1, 3.4.11.2, 3.4.11.23), encoded by (g.1845.peg.5297 or g.1845.peg.3592) or g.1845.peg.3539 or (g.1845.peg.5411 or g.1845.peg.5686) or g.1845.peg.3716 or g.1845.peg.3716.
- L-cysteinylglycine + L-glutamate(1-) => Reduced glutathione + H2O in the cytosol. Gamma-glutamyltransferase, encoded by g.1845.peg.2937 or g.1845.peg.1271 or g.1845.peg.4714.
- 2 Reduced glutathione + Hydrogen peroxide => Oxidized glutathione + 2 H2O in the cytosol. Glutathione Peroxidase, encoded by g.1845.peg.3007 or g.1845.peg.3007.

Genes: g.1845.peg.2937, g.1845.peg.1271, g.1845.peg.4714, g.1845.peg.5297, g.1845.peg.3592, g.1845.peg.3539, g.1845.peg.5411, g.1845.peg.5686, g.1845.peg.3716, g.1845.peg.3007